One subsystem of AGORA2 Edwardsiella tarda C07 087, a genome-scale metabolic model of Edwardsiella tarda C07 087, version 2.01: 26 reactions and 50 genes.

1. O3-Acetyl-L-serine acetate-lyase (adding 3,4-dihydroxypyridin-1-yl)
   3,4-Dihydroxypyridine + O-Acetyl-L-serine <-> 3-(3,4-Dihydroxypyridin-1-yl)-L-alanine + Acetate + 2 H+  (cytosol)
   Genes: ETAC_RS17450 or neuB

2. O3-acetyl-L-serine:pyrazole 1-(2-amino-2-carboxyethyl)transferase
   O-Acetyl-L-serine + Pyrazole <-> Acetate + beta-Pyrazol-1-ylalanine + H+  (cytosol)
   Genes: kdsA

3. aspartate kinase, irreversible
   L-aspartate + ATP -> 4-Phospho-L-aspartate + ADP  (cytosol)
   Genes: (ETAC_RS02810 or ETAC_RS16330 or ETAC_RS00905) or (WP_015462565.1 or ETAC_RS16815)

4. aspartate-semialdehyde dehydrogenase, EC 1.2.1.11
   L-Aspartate 4-semialdehyde + NADP+ + phosphate <-> 4-Phospho-L-aspartate + H+ + NADPH  (cytosol)
   Genes: (WP_015462476.1 or ETAC_RS16025 or WP_015461940.1) or (WP_015461940.1 or WP_015462476.1 or ETAC_RS16025)

5. Choline sulfate sulfohydrolase, EC 3.1.6.6
   Choline sulfate + H2O -> Choline + H+ + sulfate  (cytosol)
   Genes: ETAC_RS14080 or ETAC_RS14295

6. choline dehydrogenase, EC 1.1.1.-, 1.1.1.1
   Choline + NAD+ -> betaine aldehyde + H+ + NADH  (cytosol)
   Genes: WP_015462382.1 or ETAC_RS03795 or yiaY or ETAC_RS07115 or L1P05_RS15875

7. glycerate dehydrogenase, EC 1.1.1.29
   H+ + 3-hydroxypyruvate + NADH <-> D-glycerate + NAD+  (cytosol)
   Genes: ETAC_RS06675 or ETAC_RS06675 or ETAC_RS06675

8. Glycerate dehydrogenase (NADP), EC 1.1.1.79, 1.1.1.81
   H+ + 3-hydroxypyruvate + NADPH <-> D-glycerate + NADP+  (cytosol)
   Genes: ETAC_RS06675 or ETAC_RS06675

9. homoserine dehydrogenase (NADH), EC 1.1.1.3
   L-homoserine + NAD+ <-> L-Aspartate 4-semialdehyde + H+ + NADH  (cytosol)
   Genes: (ETAC_RS02810 or ETAC_RS16330) or (ETAC_RS02810 or ETAC_RS16330)

10. homoserine dehydrogenase (NADPH), EC 1.1.1.3
   L-homoserine + NADP+ <-> L-Aspartate 4-semialdehyde + H+ + NADPH  (cytosol)
   Genes: (ETAC_RS02810 or ETAC_RS16330) or (ETAC_RS02810 or ETAC_RS16330)

11. homoserine kinase, EC 2.7.1.39
   ATP + L-homoserine -> ADP + H+ + O-phosphonato-L-homoserine(2-)  (cytosol)
   Genes: WP_015460917.1 or ETAC_RS02815

12. Threonine Synthase, EC 4.2.3.1
   H2O + O-phosphonato-L-homoserine(2-) -> phosphate + L-threonine  (cytosol)
   Genes: ETAC_RS02820 or WP_015460918.1

13. Threonine aldolase
   L-threonine -> Acetaldehyde + Glycine  (cytosol)
   Genes: ltaE or ETAC_RS10505

14. glycine-cleavage complex, EC 1.4.4.2
   Glycine + H+ + Lipoylprotein -> S-Aminomethyldihydrolipoylprotein + CO2  (cytosol)
   Genes: ETAC_RS14200

15. glycine cleavage complex, EC 2.1.2.10
   S-Aminomethyldihydrolipoylprotein + 5,6,7,8-Tetrahydrofolate -> Dihydrolipolprotein + 5,10-Methylenetetrahydrofolate + Ammonium  (cytosol)
   Genes: (ETAC_RS14205 and ETAC_RS14210) or (WP_015461161.1 or ETAC_RS05205)

16. glycine-cleavage complex, EC 1.8.1.4
   Dihydrolipolprotein + NAD+ -> H+ + Lipoylprotein + NADH  (cytosol)
   Genes: (ETAC_RS16800 or ETAC_RS03275) or (ETAC_RS14205 and ETAC_RS14200) or unknown genes and ETAC_RS14205)

17. Glycine Hydroxymethyltransferase, Reversible, EC 2.1.2.1
   L-serine + 5,6,7,8-Tetrahydrofolate <-> Glycine + H2O + 5,10-Methylenetetrahydrofolate  (cytosol)
   Genes: (glyA or ETAC_RS13580) or ETAC_RS06170

18. glycine C-acetyltransferase irreversible
   Acetyl-CoA + Glycine -> L-2-amino-3-oxobutanoic acid + CoA  (cytosol)
   Genes: ETAC_RS00270

19. L-threonine dehydrogenase, EC 1.1.1.103
   NAD+ + L-threonine -> L-2-amino-3-oxobutanoic acid + H+ + NADH  (cytosol)
   Genes: (tdh or ETAC_RS00275) or (ETAC_RS00275 or tdh)

20. L-Threonine Deaminase, EC 4.3.1.19
   L-threonine -> 2-Oxobutanoate + Ammonium  (cytosol)
   Genes: ETAC_RS04330 or ETAC_RS00310

21. O-carbamoyl-L-serine ammonia-lyase (decarboxylating; pyruvate-forming)
   H2O + H+ + O-Carbamoyl-L-serine <-> CO2 + 2 Ammonium + Pyruvate  (cytosol)
   Genes: WP_015461859.1 or WP_015461549.1

22. 3-Phospho-D-glycerateNAD+ 2-oxidoreductase, EC 1.1.1.95
   3-Phospho-D-glycerate + NAD+ <-> 3-phosphonatooxypyruvate(3-) + H+ + NADH  (cytosol)
   Genes: ETAC_RS14245 or WP_015462287.1

23. Phosphoserine Transaminase, EC 2.6.1.52
   3-phosphonatooxypyruvate(3-) + L-glutamate -> 2-Oxoglutarate + O-Phospho-L-serine  (cytosol)
   Genes: ETAC_RS10300

24. Phosphoserine Phosphatase (L-Serine), EC 3.1.3.3
   H2O + O-Phospho-L-serine -> phosphate + L-serine  (cytosol)
   Genes: ETAC_RS02670 or serB

25. L-Serine hydro-lyase (adding homocysteine)
   Hydrogen sulfide + L-serine -> L-cysteine + H2O  (cytosol)
   Genes: ETAC_RS08835

26. d_Serine deaminase, EC 4.3.1.18
   D-serine -> Ammonium + Pyruvate  (cytosol)
   Genes: WP_015461055.1 or ETAC_RS04125

Subsystem: Glycine, serine, alanine, and threonine metabolism